One subsystem of AGORA2 Salmonella enterica subsp enterica serovar Heidelberg str SL476, a genome-scale metabolic model of Salmonella enterica subsp enterica serovar Heidelberg str SL476, version 2.01: 7 reactions and 10 genes.

1. Carnityl-CoA dehydratse, EC 4.2.1.149
   L-Carnitinyl-CoA <-> crotonobetainyl-CoA + Water  (cytosol)
   Genes: WP_000004385.1 or SEHA_RS00905
   MetaNetX MNXR20191

2. 2,3-dihydroxybenzoate adenylate synthase, EC 2.7.7.58
   2,3-Dihydroxybenzoate + ATP + proton -> (2,3-Dihydroxybenzoyl)adenylate + Diphosphate  (cytosol)
   Genes: SEHA_RS03915
   MetaNetX MNXR1543

3. Protein arginine iminohydrolase
   L-Arginyl-Protein + Water + proton <-> Ammonium + Protein L-citrulline  (cytosol)
   Genes: SEHA_RS03515

4. NADPH protein-disulfide oxidoreductase
   Nicotinamide adenine dinucleotide phosphate + Protein dithiol <-> proton + Nicotinamide adenine dinucleotide phosphate - reduced + Protein disulfide  (cytosol)
   Genes: SEHA_RS22890
   MetaNetX MNXR7442

5. Tricarballylate oxidase
   Ubiquinone-8 + Tricarballylate -> cis-Aconitate + Ubiquinol-8  (cytosol)
   Genes: SEHA_RS04395 and SEHA_RS04390
   MetaNetX MNXR80843

6. triphosphoribosyl-dephospho-CoA synthase
   ATP + Dephospho-CoA + proton <-> Adenine + 2-(5-triphosphoribosyl)-3-dephospho-CoA  (cytosol)
   Genes: SEHA_RS13715 or WP_000706208.1

7. Peptide-methionine thioredoxin-disulfide S-oxidoreductase
   Water + Peptide-L-methionine + Oxidized thioredoxin <-> Peptide-L-methionine (R)-S-oxide + Reduced thioredoxin  (cytosol)
   Genes: SEHA_RS07335
   MetaNetX MNXR85179

Genes: WP_000004385.1, SEHA_RS00905, SEHA_RS03915, SEHA_RS03515, SEHA_RS22890, SEHA_RS04395, SEHA_RS04390, SEHA_RS13715, WP_000706208.1, SEHA_RS07335

Subsystem: Others